Glycolysis/gluconeogenesis in Pseudomonas fluorescens LMG 5329
Subsystem of AGORA2 Pseudomonas fluorescens LMG 5329, a genome-scale metabolic model of Pseudomonas fluorescens LMG 5329, version 2.01. It holds 27 reactions and 46 genes.
Reactions are grouped by the subsystem they have in other AGORA2 strains.

1. alcohol dehydrogenase (ethanol) (ALCD2x), EC 1.1.1.1, 1.1.1.71
   Ethanol + NAD+ <=> Acetaldehyde + H+ + NADH  (cytoplasm)
   Genes: K814_RS23970 or K814_RS15425 or K814_RS31970 or K814_RS16080 or K814_RS29190 or K814_RS26925 or K814_RS27640 or K814_RS32370

2. Aldehyde Dehydrogenase (Acetaldehyde, NAD) (ALDD2x), EC 1.2.1.3, 1.2.1.5
   Acetaldehyde + H2O + NAD+ => Acetate + 2 H+ + NADH  (cytoplasm)
   Genes: K814_RS21530 or K814_RS06495 or K814_RS00800 or K814_RS26315 or K814_RS23910 or K814_RS04005 or K814_RS04775 or K814_RS17465 or K814_RS07540

3. Acetyl Coenzyme A Synthetase (ACS), EC 6.2.1.1
   Acetate + ATP + CoA => Acetyl-CoA + AMP + Diphosphate  (cytoplasm)
   Genes: K814_RS05275 or K814_RS00680 or K814_RS24185

4. pyruvate dehydrogenase (dihydrolipoamide) reversible (PDHbr), EC 2.3.1.12
   S-Acetyldihydrolipoamide + CoA <=> Acetyl-CoA + dihydrolipoamide  (cytoplasm)
   Genes: K814_RS23510

5. pyruvate dehydrogenase (dihydrolipoamide dehydrogenase) (PDHc), EC 1.8.1.4
   dihydrolipoamide + NAD+ => H+ + lipoamide + NADH  (cytoplasm)
   Genes: K814_RS24955 or K814_RS05405

6. aldehyde dehydrogenase D glyceraldehyde NAD (ALDD8x)
   D-Glyceraldehyde + H2O + NAD+ => D-glycerate + 2 H+ + NADH  (cytoplasm)
   Genes: K814_RS26315 or K814_RS23910 or K814_RS04005 or K814_RS04775 or K814_RS17465 or K814_RS07540 or K814_RS21530 or K814_RS06495 or K814_RS00800

7. Enolase (ENO), EC 4.2.1.11
   D-Glycerate 2-phosphate <=> H2O + Phosphoenolpyruvate  (cytoplasm)
   Genes: 1324332.3.994_3.peg

8. Pyruvate Kinase (PYK), EC 2.7.1.40
   ADP + H+ + Phosphoenolpyruvate => ATP + Pyruvate  (cytoplasm)
   Genes: 1324332.3.1_36.peg or 1324332.3.2472_36.peg

9. L-Lactate Dehydrogenase (LDH_L), EC 1.1.1.27
   L-lactate + NAD+ <=> H+ + NADH + Pyruvate  (cytoplasm)
   Genes: K814_RS15840 or K814_RS14420

10. phosphoenolpyruvate synthase (PPS), EC 2.7.9.2
   ATP + H2O + Pyruvate => AMP + 2 H+ + Phosphoenolpyruvate + phosphate  (cytoplasm)
   Genes: K814_RS01875

11. fructose-1-phosphate kinase (FRUK), EC 2.7.1.56
   ATP + D-Fructose 1-phosphate => ADP + D-Fructose 1,6-bisphosphate + H+  (cytoplasm)
   Genes: unknown gene and K814_RS16055

12. Fructose-Bisphosphate Aldolase (FBA), EC 4.1.2.13
   D-Fructose 1,6-bisphosphate <=> Dihydroxyacetone phosphate + Glyceraldehyde 3-phosphate  (cytoplasm)
   Genes: 1324332.3.3536_5.peg

13. Triose-Phosphate Isomerase (TPI), EC 5.3.1.1
   Dihydroxyacetone phosphate <=> Glyceraldehyde 3-phosphate  (cytoplasm)
   Genes: 1324332.3.1117_45.peg

14. Glyceraldehyde-3-Phosphate Dehydrogenase (GAPD), EC 1.2.1.12, 1.2.1.59
   Glyceraldehyde 3-phosphate + NAD+ + phosphate <=> 3-Phospho-D-glyceroyl phosphate + H+ + NADH  (cytoplasm)
   Genes: 1324332.3.2457_11.peg or 1324332.3.2576_13.peg

15. D-Glyceraldehyde-3-phosphate:NADP+ oxidoreductase(phosphorylating) (GAPD_NADP), EC 1.2.1.13, 1.2.1.59
   Glyceraldehyde 3-phosphate + NADP+ + phosphate <=> 3-Phospho-D-glyceroyl phosphate + H+ + NADPH  (cytoplasm)
   Genes: 1324332.3.2576_13.peg or 1324332.3.2970_15.peg

16. Phosphoglycerate Kinase (PGK), EC 2.7.2.3
   3-Phospho-D-glycerate + ATP <=> 3-Phospho-D-glyceroyl phosphate + ADP  (cytoplasm)
   Genes: 1324332.3.3540_30.peg

17. Fructose-Bisphosphatase (FBP), EC 3.1.3.11
   D-Fructose 1,6-bisphosphate + H2O => D-Fructose 6-phosphate + phosphate  (cytoplasm)
   Genes: 1324332.3.60_8.peg

18. beta-D-Glucose 6-phosphate ketol-isomerase (G6PI3), EC 5.3.1.9
   beta-D-glucose 6-phosphate <=> D-Fructose 6-phosphate  (cytoplasm)
   Genes: K814_RS24190

19. Phosphofructokinase (PFK), EC 2.7.1.11
   ATP + D-Fructose 6-phosphate => ADP + D-Fructose 1,6-bisphosphate + H+  (cytoplasm)

20. Glucose-6-Phosphate Isomerase (PGI), EC 5.3.1.9
   D-Glucose 6-phosphate <=> D-Fructose 6-phosphate  (cytoplasm)
   Genes: 1324332.3.1337_27.peg

21. aldose 1-epimerase (glucose), reversible (GALM1r), EC 5.1.3.3
   beta D-glucose <=> D-glucose  (cytoplasm)
   Genes: K814_RS14910 or K814_RS00005 or K814_RS19935

22. Hexokinase (D-Glucose:ATP) (HEX1), EC 2.7.1.1, 2.7.1.2
   ATP + D-glucose => ADP + D-Glucose 6-phosphate + H+  (cytoplasm)
   Genes: K814_RS18630

23. alpha-D-Glucose 6-phosphate ketol-isomerase (G6PI), EC 5.3.1.9
   D-Glucose 6-phosphate <=> beta-D-glucose 6-phosphate  (cytoplasm)
   Genes: K814_RS24190

24. Phosphoglucomutase (PGMT), EC 5.4.2.2, 5.4.2.5, 5.4.2.8
   D-Glucose 1-phosphate <=> D-Glucose 6-phosphate  (cytoplasm)
   Genes: K814_RS26355 or K814_RS04530

25. ATPD-glucose 6-phosphotransferase (HEXb), EC 2.7.1.1
   ATP + beta D-glucose => ADP + beta-D-glucose 6-phosphate + H+  (cytoplasm)
   Genes: K814_RS18630

26. Phosphofructokinase (PFK_2), EC 2.7.1.11
   ATP + D-Tagatose 6-phosphate => ADP + H+ + D-Tagatose 1,6-biphosphate  (cytoplasm)
   Genes: unknown gene and K814_RS16055

27. Phosphoglycerate Mutase (PGM), EC 5.4.2.1, 5.4.2.11, 5.4.2.12
   D-Glycerate 2-phosphate <=> 3-Phospho-D-glycerate  (cytoplasm)
   Genes: 1324332.3.42_34.peg

Genes: K814_RS05275, K814_RS00680, K814_RS24185, K814_RS23970, K814_RS15425, K814_RS31970, K814_RS16080, K814_RS29190, K814_RS26925, K814_RS27640, K814_RS32370, K814_RS21530, K814_RS06495, K814_RS00800, K814_RS26315, K814_RS23910, K814_RS04005, K814_RS04775, K814_RS17465, K814_RS07540, 1324332.3.994_3.peg, 1324332.3.3536_5.peg, 1324332.3.60_8.peg, K814_RS16055, K814_RS24190, K814_RS14910, K814_RS00005, K814_RS19935, 1324332.3.2457_11.peg, 1324332.3.2576_13.peg, 1324332.3.2970_15.peg, K814_RS18630, K814_RS15840, K814_RS14420, K814_RS23510, K814_RS24955, K814_RS05405, 1324332.3.1337_27.peg, 1324332.3.3540_30.peg, 1324332.3.42_34.peg, K814_RS26355, K814_RS04530, K814_RS01875, 1324332.3.1_36.peg, 1324332.3.2472_36.peg, 1324332.3.1117_45.peg